SRR22360842_bin.8 (ParkinsonLab/Chicken_microbiome): pyrimidine deoxyribonucleotides de novo biosynthesis II
Organism: an organism or community that the file does not name
6 reactions and 2 genes.

reaction | equation | compartment | EC | gene rule | PMID
ATP:dTMP phosphotransferase | H+ + ATP + dTMP <=> ADP + dTDP | cytosol | 2.7.4.12, 2.7.4.13, 2.7.4.9 | k141_35299_3720_3133 | -
ATP:dUMP phosphotransferase | H+ + ATP + dUMP <=> ADP + dUDP | cytosol | 2.7.4.12, 2.7.4.13, 2.7.4.9 | k141_35299_3720_3133 | -
Anaerobic Adenosine desoxribonucleotide-triphosphate reductase | H+ + ATP + Formate => CO2 + H2O + dATP | cytosol | 1.1.98.6 | k141_70367_1805_18 | -
Anaerobic Cytosine desoxribonucleotide-triphosphate reductase | H+ + Formate + CTP => CO2 + H2O + dCTP | cytosol | 1.1.98.6 | k141_70367_1805_18 | -
Anaerobic Guanine desoxribonucleotide-triphosphate reductase | H+ + GTP + Formate => CO2 + H2O + dGTP | cytosol | 1.1.98.6 | k141_70367_1805_18 | -
Anaerobic Uridine desoxribonucleotide-triphosphate reductase | H+ + UTP + Formate => CO2 + H2O + dUTP | cytosol | 1.1.98.6 | k141_70367_1805_18 | -